Biosynthesis of secondary metabolites - Pseudoxanthomonas mexicana (part 2 of 3)
KEGG pathway pmex01110
Organism: Pseudoxanthomonas mexicana (Prokaryotes > Bacteria > other Gammaproteobacteria > Pseudoxanthomonas)
Genes are placed on KEGG's reference pathway by orthology. The organism may not use every step.

C5 isoprenoid biosynthesis, non-mevalonate pathway (module M00096, partly present):
(6) 2-C-Methyl-D-erythritol 2,4-cyclodiphosphate <=> 1-Hydroxy-2-methyl-2-butenyl 4-diphosphate. 2-C-Methyl-D-erythritol 2,4-cyclodiphosphate + 2 Reduced ferredoxin <=> 1-Hydroxy-2-methyl-2-butenyl 4-diphosphate + H2O + 2 Oxidized ferredoxin (R08689, EC 1.17.7.1). Catalysed by (E)-4-hydroxy-3-methylbut-2-enyl-diphosphate synthase: ispG (H4W19_02095). Alternatively: 1-Hydroxy-2-methyl-2-butenyl 4-diphosphate + H2O + Oxidized flavodoxin <=> 2-C-Methyl-D-erythritol 2,4-cyclodiphosphate + Reduced flavodoxin (R10859, EC 1.17.7.3). Catalysed by (E)-4-hydroxy-3-methylbut-2-enyl-diphosphate synthase: ispG.
(7) 1-Hydroxy-2-methyl-2-butenyl 4-diphosphate <=> Isopentenyl diphosphate. 1-Hydroxy-2-methyl-2-butenyl 4-diphosphate + 2 Reduced ferredoxin + 2 H+ <=> Isopentenyl diphosphate + 2 Oxidized ferredoxin + H2O (R05884, EC 1.17.7.4). Catalysed by 4-hydroxy-3-methylbut-2-en-1-yl diphosphate reductase: ispH (H4W19_07510).
(8) Isopentenyl diphosphate <=> Dimethylallyl diphosphate. Reaction R01123. No gene is listed for this step.

Ubiquinone biosynthesis, O2-independent, prokaryotes, chorismate (+ polyprenyl-PP) => ubiquinol (module M00989, partly present):
(1) Chorismate <=> 4-Hydroxybenzoate. Reaction R01302 (H4W19_12065), as in step 1 of module M00117.
(2) 4-Hydroxybenzoate + all-trans-Polyprenyl diphosphate <=> 4-Hydroxy-3-polyprenylbenzoate. Reaction R05000 (ubiA), as in step 2 of module M00117.
(3) 4-Hydroxy-3-polyprenylbenzoate <=> 2-Polyprenylphenol. Reaction R04985 (H4W19_03905), as in step 3 of module M00117.
(4) 2-Polyprenylphenol <=> 2-Polyprenyl-6-hydroxyphenol. 2-Polyprenylphenol + Prephenate + Acceptor <=> 2-Polyprenyl-6-hydroxyphenol + Phenylpyruvate + CO2 + Reduced acceptor (R13439, EC 1.97.1.15). Catalysed by 2-(all-trans-polyprenyl)phenol 6-hydroxylase (prephenate) UbiU: H4W19_03910; 2-(all-trans-polyprenyl)phenol 6-hydroxylase (prephenate) UbiV: H4W19_03915.
(5) 2-Polyprenyl-6-hydroxyphenol <=> 2-Polyprenyl-6-methoxyphenol. Reaction R08769 (ubiG), as in step 5 of module M00117.
(6) 2-Polyprenyl-6-methoxyphenol <=> 2-Methoxy-6-all-trans-polyprenyl-1,4-benzoquinol. 2-Polyprenyl-6-methoxyphenol + Prephenate + Acceptor <=> 2-Methoxy-6-all-trans-polyprenyl-1,4-benzoquinol + Phenylpyruvate + CO2 + Reduced acceptor (R13440, EC 1.97.1.15). Catalysed by 2-(all-trans-polyprenyl)phenol 6-hydroxylase (prephenate) UbiU: H4W19_03910; 2-(all-trans-polyprenyl)phenol 6-hydroxylase (prephenate) UbiV: H4W19_03915.
(7) 2-Methoxy-6-all-trans-polyprenyl-1,4-benzoquinol <=> 5-Methoxy-2-methyl-3-(all-trans-polyprenyl)benzene-1,4-diol. Reaction R09737 (ubiE), as in step 7 of module M00117.
(8) 5-Methoxy-2-methyl-3-(all-trans-polyprenyl)benzene-1,4-diol <=> 3-Demethylubiquinol. 5-Methoxy-2-methyl-3-(all-trans-polyprenyl)benzene-1,4-diol + Prephenate + Acceptor <=> 3-Demethylubiquinol + Phenylpyruvate + CO2 + Reduced acceptor (R13441, EC 1.97.1.15). Catalysed by 2-(all-trans-polyprenyl)phenol 6-hydroxylase (prephenate) UbiU: H4W19_03910; 2-(all-trans-polyprenyl)phenol 6-hydroxylase (prephenate) UbiV: H4W19_03915.
(9) 3-Demethylubiquinol <=> Ubiquinol. Reaction R12657 (ubiG), as in step 9 of module M00117.

Lysine biosynthesis, DAP aminotransferase pathway, aspartate => lysine (module M00527, partly present):
(1) L-Aspartate <=> 4-Phospho-L-aspartate. Reaction R00480 (thrA, H4W19_08640), as in step 1 of module M00018.
(2) 4-Phospho-L-aspartate <=> L-Aspartate 4-semialdehyde. Reaction R02291 (H4W19_06835), as in step 2 of module M00018.
(3) L-Aspartate 4-semialdehyde <=> (2S,4S)-4-Hydroxy-2,3,4,5-tetrahydrodipicolinate. L-Aspartate 4-semialdehyde + Pyruvate <=> (2S,4S)-4-Hydroxy-2,3,4,5-tetrahydrodipicolinate + H2O (R10147, EC 4.3.3.7). Catalysed by 4-hydroxy-tetrahydrodipicolinate synthase: H4W19_07095.
(4) (2S,4S)-4-Hydroxy-2,3,4,5-tetrahydrodipicolinate <=> 2,3,4,5-Tetrahydrodipicolinate. 2,3,4,5-Tetrahydrodipicolinate + NAD+ + H2O <=> (2S,4S)-4-Hydroxy-2,3,4,5-tetrahydrodipicolinate + NADH + H+ (R04198, EC 1.17.1.8). Catalysed by 4-hydroxy-tetrahydrodipicolinate reductase: H4W19_03540. Alternatively: 2,3,4,5-Tetrahydrodipicolinate + NADP+ + H2O <=> (2S,4S)-4-Hydroxy-2,3,4,5-tetrahydrodipicolinate + NADPH + H+ (R04199, EC 1.17.1.8). Catalysed by 4-hydroxy-tetrahydrodipicolinate reductase: H4W19_03540.
(5) 2,3,4,5-Tetrahydrodipicolinate <=> LL-2,6-Diaminoheptanedioate. Reaction R07613. No gene is listed for this step.
(6) LL-2,6-Diaminoheptanedioate <=> meso-2,6-Diaminoheptanedioate (R02735, EC 5.1.1.7). Catalysed by diaminopimelate epimerase: H4W19_15455.
(7) meso-2,6-Diaminoheptanedioate <=> L-Lysine. meso-2,6-Diaminoheptanedioate <=> L-Lysine + CO2 (R00451, EC 4.1.1.20). Catalysed by bifunctional diaminopimelate decarboxylase / aspartate kinase: H4W19_08640.

Ornithine-ammonia cycle (module M00978, partly present):
(1) Ammonia <=> L-Glutamine. ATP + L-Glutamate + Ammonia <=> ADP + Orthophosphate + L-Glutamine (R00253, EC 6.3.1.2). Catalysed by glutamine synthetase: H4W19_01070, H4W19_01080, glnA (H4W19_13710).
(2) L-Glutamine <=> Carbamoyl phosphate. 2 ATP + L-Glutamine + HCO3- + H2O <=> 2 ADP + Orthophosphate + L-Glutamate + Carbamoyl phosphate (R00575, EC 6.3.5.5). Catalysed by carbamoyl-phosphate synthase large subunit: carB (H4W19_03550); carbamoyl-phosphate synthase small subunit: carA (H4W19_03545).
(3) Carbamoyl phosphate <=> L-Citrulline. Reaction R01398. No gene is listed for this step.
(4) L-Citrulline <=> N-(L-Arginino)succinate. ATP + L-Citrulline + L-Aspartate <=> AMP + Diphosphate + N-(L-Arginino)succinate (R01954, EC 6.3.4.5). Catalysed by argininosuccinate synthase: H4W19_02435.
(5) N-(L-Arginino)succinate <=> L-Arginine. N-(L-Arginino)succinate <=> Fumarate + L-Arginine (R01086, EC 4.3.2.1). Catalysed by argininosuccinate lyase: argH (H4W19_02460).
(6) L-Arginine <=> CO2 + Ammonia. Reaction R13308. No gene is listed for this step.

C10-C20 isoprenoid biosynthesis, bacteria (module M00364, partly present):
(1) Dimethylallyl diphosphate + Isopentenyl diphosphate <=> Geranyl diphosphate. Dimethylallyl diphosphate + Isopentenyl diphosphate <=> Diphosphate + Geranyl diphosphate (R01658, EC 2.5.1.1). Catalysed by farnesyl diphosphate synthase: H4W19_07885.
(2) Geranyl diphosphate + Isopentenyl diphosphate <=> trans,trans-Farnesyl diphosphate. Geranyl diphosphate + Isopentenyl diphosphate <=> Diphosphate + trans,trans-Farnesyl diphosphate (R02003, EC 2.5.1.10). Catalysed by farnesyl diphosphate synthase: H4W19_07885.
(3) trans,trans-Farnesyl diphosphate + Isopentenyl diphosphate <=> Geranylgeranyl diphosphate. Reaction R02061. No gene is listed for this step.

Further reactions:
  3-Oxo-OPC8-CoA <=> OPC6-CoA. OPC6-CoA + Acetyl-CoA <=> CoA + 3-Oxo-OPC8-CoA (R07891, EC 2.3.1.16). Catalysed by acetyl-CoA acyltransferase: H4W19_04940.
  3-Oxo-OPC6-CoA <=> OPC4-CoA. OPC4-CoA + Acetyl-CoA <=> CoA + 3-Oxo-OPC6-CoA (R07895, EC 2.3.1.16). Catalysed by acetyl-CoA acyltransferase: H4W19_04940.
  3-Oxo-OPC4-CoA <=> (+)-7-Isojasmonic acid CoA. (+)-7-Isojasmonic acid CoA + Acetyl-CoA <=> CoA + 3-Oxo-OPC4-CoA (R07899, EC 2.3.1.16). Catalysed by acetyl-CoA acyltransferase: H4W19_04940.
  Acetyl-CoA <=> Acetoacetyl-CoA. 2 Acetyl-CoA <=> CoA + Acetoacetyl-CoA (R00238, EC 2.3.1.16, 2.3.1.9). Catalysed by acetyl-CoA C-acetyltransferase: H4W19_02705, H4W19_13745; acetyl-CoA acyltransferase: H4W19_04940.
  1,4-Dihydroxy-2-naphthoyl-CoA <=> 1,4-Dihydroxy-2-naphthoate. 1,4-Dihydroxy-2-naphthoyl-CoA + H2O <=> 1,4-Dihydroxy-2-naphthoate + CoA (R07262, EC 3.1.2.28). Catalysed by 1,4-dihydroxy-2-naphthoyl-CoA hydrolase: H4W19_13640.
  2-Phosphoglycolate <=> Glycolate. 2-Phosphoglycolate + H2O <=> Glycolate + Orthophosphate (R01334, EC 3.1.3.18). Catalysed by phosphoglycolate phosphatase: H4W19_09745.
  Hydrogen peroxide <=> Oxygen. 2 Hydrogen peroxide <=> Oxygen + 2 H2O (R00009, EC 1.11.1.6). Catalysed by catalase: H4W19_00810, H4W19_04120, H4W19_13040.
  Glycine <=> L-Serine. 5,10-Methylenetetrahydrofolate + Glycine + H2O <=> Tetrahydrofolate + L-Serine (R00945, EC 2.1.2.1). Catalysed by glycine hydroxymethyltransferase: H4W19_09555.
  Hydroxypyruvate <=> D-Glycerate. D-Glycerate + NAD+ <=> Hydroxypyruvate + NADH + H+ (R01388, EC 1.1.1.81). Catalysed by glyoxylate/hydroxypyruvate/2-ketogluconate reductase: H4W19_06840.
  Hydroxypyruvate <=> D-Glycerate. D-Glycerate + NADP+ <=> Hydroxypyruvate + NADPH + H+ (R01392, EC 1.1.1.79, 1.1.1.81). Catalysed by glyoxylate/hydroxypyruvate/2-ketogluconate reductase: H4W19_06840.
  D-Glycerate <=> 3-Phospho-D-glycerate. ATP + D-Glycerate <=> ADP + 3-Phospho-D-glycerate (R01514, EC 2.7.1.31). Catalysed by D-glycerate 3-kinase: H4W19_09090.
  Glycine <=> Ammonia. Glycine + Tetrahydrofolate + NAD+ <=> 5,10-Methylenetetrahydrofolate + Ammonia + CO2 + NADH + H+ (R01221, EC 1.4.1.27). Catalysed by glycine cleavage system P protein (glycine dehydrogenase): gcvP (H4W19_00825); dihydrolipoyl dehydrogenase: lpdA (H4W19_03080), lpdA (H4W19_11605); glycine cleavage system T protein (aminomethyltransferase): gcvT (H4W19_16910); glycine cleavage system H protein: gcvH (H4W19_16915).
  Demethylmenaquinol <=> Menaquinol. Demethylmenaquinol + S-Adenosyl-L-methionine <=> Menaquinol + S-Adenosyl-L-homocysteine (R09736, EC 2.1.1.163). Catalysed by demethylmenaquinone methyltransferase / 2-methoxy-6-polyprenyl-1,4-benzoquinol methylase: ubiE.
  D-Fructose 6-phosphate <=> D-Mannose 6-phosphate. D-Mannose 6-phosphate <=> D-Fructose 6-phosphate (R00772, EC 5.3.1.8). Catalysed by mannose-1-phosphate guanylyltransferase / mannose-6-phosphate isomerase: H4W19_08825.
  D-Mannose 6-phosphate <=> D-Mannose 1-phosphate (R01818, EC 5.4.2.8). Catalysed by phosphomannomutase / phosphoglucomutase: H4W19_14965.
  D-Mannose 1-phosphate <=> GDP-mannose. GTP + D-Mannose 1-phosphate <=> Diphosphate + GDP-mannose (R00885, EC 2.7.7.13). Catalysed by mannose-1-phosphate guanylyltransferase / mannose-6-phosphate isomerase: H4W19_08825.
  Anthraniloyl-CoA <=> 2-Methylquinolin-4-ol. Anthraniloyl-CoA + 2 Malonyl-CoA <=> 2-Methylquinolin-4-ol + 3 CO2 + 3 CoA (R12049, EC 2.3.1.-). Catalysed by acyl carrier protein: acpP (H4W19_01765), H4W19_04765, H4W19_04770.
  Indoleglycerol phosphate <=> Indole. Indoleglycerol phosphate <=> Indole + D-Glyceraldehyde 3-phosphate (R02340, EC 4.2.1.20). Catalysed by tryptophan synthase alpha chain: H4W19_06805; tryptophan synthase beta chain: trpB.
  L-Methionine <=> S-Adenosyl-L-methionine. Orthophosphate + Diphosphate + S-Adenosyl-L-methionine <=> ATP + L-Methionine + H2O (R00177, EC 2.5.1.6). Catalysed by S-adenosylmethionine synthetase: H4W19_16800.
  L-Tryptophan <=> 7-Chloro-L-tryptophan. L-Tryptophan + FADH2 + Cl- + Oxygen + H+ <=> 7-Chloro-L-tryptophan + FAD + 2 H2O (R09570, EC 1.14.19.9). Catalysed by tryptophan 7-halogenase: H4W19_15360.
  Prephenate <=> L-Arogenate. Oxaloacetate + L-Arogenate <=> L-Aspartate + Prephenate (R01731, EC 2.6.1.57). Catalysed by aromatic-amino-acid transaminase: H4W19_05845.
  L-Arogenate <=> L-Phenylalanine. L-Arogenate <=> L-Phenylalanine + H2O + CO2 (R00691, EC 4.2.1.51). Catalysed by chorismate mutase / prephenate dehydratase: pheA.
  O-Acetyl-L-serine + Hydrogen sulfide <=> L-Cysteine. O-Acetyl-L-serine + Hydrogen sulfide <=> L-Cysteine + Acetate (R00897, EC 2.5.1.47). Catalysed by cysteine synthase: cysK (H4W19_09700), H4W19_17205.
  L-Glutamate + L-Cysteine => gamma-L-Glutamyl-L-cysteine. ATP + L-Glutamate + L-Cysteine <=> ADP + Orthophosphate + gamma-L-Glutamyl-L-cysteine (R00894, EC 6.3.2.2). Catalysed by glutamate---cysteine ligase: H4W19_14320.
  trans,trans-Farnesyl diphosphate <=> di-trans,poly-cis-Undecaprenyl diphosphate. trans,trans-Farnesyl diphosphate + 8 Isopentenyl diphosphate <=> di-trans,poly-cis-Undecaprenyl diphosphate + 8 Diphosphate (R06447, EC 2.5.1.31). Catalysed by undecaprenyl diphosphate synthase: uppS (H4W19_07795).
  trans,trans-Farnesyl diphosphate <=> all-trans-Octaprenyl diphosphate. trans,trans-Farnesyl diphosphate + 5 Isopentenyl diphosphate <=> all-trans-Octaprenyl diphosphate + 5 Diphosphate (R09248, EC 2.5.1.90). Catalysed by octaprenyl-diphosphate synthase: H4W19_08615.
  Acyl-carrier protein + Malonyl-CoA <=> Malonyl-[acyl-carrier protein]. Malonyl-CoA + Acyl-carrier protein <=> CoA + Malonyl-[acyl-carrier protein] (R01626, EC 2.3.1.39). Catalysed by [acyl-carrier-protein] S-malonyltransferase: fabD (H4W19_01755).
  Acetyl-CoA <=> Malonyl-CoA. ATP + Acetyl-CoA + HCO3- <=> ADP + Orthophosphate + Malonyl-CoA (R00742, EC 6.4.1.2). Catalysed by acetyl-CoA carboxylase, biotin carboxylase subunit: accC (H4W19_10960); acetyl-CoA carboxylase carboxyl transferase subunit alpha: H4W19_07855; acetyl-CoA carboxylase carboxyl transferase subunit beta: H4W19_06800; acetyl-CoA carboxylase biotin carboxyl carrier protein: H4W19_10955.
  Acetate <=> Acetyl-CoA. ATP + Acetate + CoA <=> AMP + Diphosphate + Acetyl-CoA (R00235, EC 6.2.1.1). Catalysed by acetyl-CoA synthetase: acs (H4W19_12255).
  Propanoyl-CoA + Acetyl-CoA <=> 2-Methylacetoacetyl-CoA. Propanoyl-CoA + Acetyl-CoA <=> CoA + 2-Methylacetoacetyl-CoA (R00927, EC 2.3.1.16). Catalysed by acetyl-CoA acyltransferase: H4W19_04940.
  cis-beta-D-Glucosyl-2-hydroxycinnamate <=> cis-2-Hydroxycinnamate. cis-beta-D-Glucosyl-2-hydroxycinnamate + H2O <=> cis-2-Hydroxycinnamate + D-Glucose (R04998, EC 3.2.1.21). Catalysed by beta-glucosidase: H4W19_05910, H4W19_08250, H4W19_17215.
  Acetaldehyde <=> Acetate. Acetaldehyde + NADP+ + H2O <=> Acetate + NADPH + H+ (R00711, EC 1.2.1.-). Catalysed by aldehyde dehydrogenase: H4W19_14570.
  Malonyl-CoA <=> Dodecanoyl-[acyl-carrier protein]. Malonyl-CoA + Acetyl-CoA <=> Dodecanoyl-[acyl-carrier protein] (R11671). Catalysed by 3-oxoacyl-[acyl-carrier protein] reductase: fabG (H4W19_01760), H4W19_03345, fabG (H4W19_04700); [acyl-carrier-protein] S-malonyltransferase: fabD.
  L-Aspartate <=> Oxaloacetate. L-Aspartate + 2-Oxoglutarate <=> Oxaloacetate + L-Glutamate (R00355, EC 2.6.1.1). Catalysed by aspartate aminotransferase: H4W19_18125.
  2,3-Bis-(O-geranylgeranyl)-sn-glycerol 1-phosphate <=> 2,3-Bis-(O-phytanyl)-sn-glycerol 1-phosphate. 2,3-Bis-(O-phytanyl)-sn-glycerol 1-phosphate + 8 NAD+ <=> 2,3-Bis-(O-geranylgeranyl)-sn-glycerol 1-phosphate + 8 NADH + 8 H+ (R10325, EC 1.3.1.101). Catalysed by digeranylgeranylglycerophospholipid reductase: H4W19_05940.
  2,3-Bis-(O-geranylgeranyl)-sn-glycerol 1-phosphate <=> 2,3-Bis-(O-phytanyl)-sn-glycerol 1-phosphate. 2,3-Bis-(O-phytanyl)-sn-glycerol 1-phosphate + 8 NADP+ <=> 2,3-Bis-(O-geranylgeranyl)-sn-glycerol 1-phosphate + 8 NADPH + 8 H+ (R10326, EC 1.3.1.101). Catalysed by digeranylgeranylglycerophospholipid reductase: H4W19_05940.
  2,3-Bis-(O-geranylgeranyl)-sn-glycerol 1-phosphate <=> 2,3-Bis-(O-phytanyl)-sn-glycerol 1-phosphate. 2,3-Bis-(O-phytanyl)-sn-glycerol 1-phosphate + Acceptor <=> 2,3-Bis-(O-geranylgeranyl)-sn-glycerol 1-phosphate + Reduced acceptor (R10331, EC 1.3.7.11). Catalysed by digeranylgeranylglycerophospholipid reductase: H4W19_05940.
  Pyruvate <=> Phosphoenolpyruvate. ATP + Pyruvate + H2O <=> AMP + Phosphoenolpyruvate + Orthophosphate (R00199, EC 2.7.9.2). Catalysed by pyruvate, water dikinase: ppsA (H4W19_04810).
  Pyruvate <=> Phosphoenolpyruvate. ATP + Pyruvate <=> ADP + Phosphoenolpyruvate (R00200, EC 2.7.1.40). Catalysed by pyruvate kinase: pyk (H4W19_09740).
  Pyruvate <=> Acetyl-CoA. Pyruvate + CoA + NAD+ <=> Acetyl-CoA + CO2 + NADH + H+ (R00209, EC 1.2.1.104). Catalysed by pyruvate dehydrogenase E1 component: aceE (H4W19_14495); dihydrolipoyl dehydrogenase: lpdA; pyruvate dehydrogenase E2 component (dihydrolipoyllysine-residue acetyltransferase): H4W19_11610.
  Oxaloacetate <=> Phosphoenolpyruvate. GTP + Oxaloacetate <=> GDP + Phosphoenolpyruvate + CO2 (R00431, EC 4.1.1.32). Catalysed by phosphoenolpyruvate carboxykinase (GTP): H4W19_16990.
  Oxaloacetate <=> Phosphoenolpyruvate. ITP + Oxaloacetate <=> IDP + Phosphoenolpyruvate + CO2 (R00726, EC 4.1.1.32). Catalysed by phosphoenolpyruvate carboxykinase (GTP): H4W19_16990.
  Sinapyl alcohol <=> Syringyl lignin (R03919, EC 1.11.1.21). Catalysed by catalase-peroxidase: katG (H4W19_07390).
  Dopamine <=> 3,4-Dihydroxyphenylacetaldehyde. Dopamine + H2O + Oxygen <=> 3,4-Dihydroxyphenylacetaldehyde + Ammonia + Hydrogen peroxide (R04300, EC 1.4.3.4). Catalysed by monoamine oxidase: H4W19_13675.
  L-Tyrosine <=> 3-(4-Hydroxyphenyl)pyruvate. L-Tyrosine + 2-Oxoglutarate <=> 3-(4-Hydroxyphenyl)pyruvate + L-Glutamate (R00734, EC 2.6.1.1, 2.6.1.57, 2.6.1.9). Catalysed by aspartate aminotransferase: H4W19_18125; histidinol-phosphate aminotransferase: H4W19_02525; aromatic-amino-acid transaminase: H4W19_05845.
  Coniferyl alcohol <=> Guaiacyl lignin (R02596, EC 1.11.1.21). Catalysed by catalase-peroxidase: katG.
  4-Coumaryl alcohol <=> p-Hydroxyphenyl lignin (R04007, EC 1.11.1.21). Catalysed by catalase-peroxidase: katG.
  Dimethylallyl diphosphate <=> tRNA containing 6-isopentenyladenosine. Dimethylallyl diphosphate + tRNA adenine <=> Diphosphate + tRNA containing 6-isopentenyladenosine (R01122, EC 2.5.1.75). Catalysed by tRNA dimethylallyltransferase: miaA (H4W19_00625).
  Dimethylallyl diphosphate <=> 1-Hydroxy-2-methyl-2-butenyl 4-diphosphate. Dimethylallyl diphosphate + 2 Oxidized ferredoxin + H2O <=> 1-Hydroxy-2-methyl-2-butenyl 4-diphosphate + 2 Reduced ferredoxin + 2 H+ (R08210, EC 1.17.7.4). Catalysed by 4-hydroxy-3-methylbut-2-en-1-yl diphosphate reductase: ispH.
  Menaquinone <=> Menaquinol. Menaquinone + H+ + NADH <=> Menaquinol + NAD+ (R02964, EC 1.6.5.2). Catalysed by NAD(P)H dehydrogenase (quinone): wrbA (H4W19_07045), wrbA (H4W19_17775); NAD(P)H dehydrogenase (quinone): H4W19_03225.
  Phylloquinol <=> Phylloquinone. Phylloquinone + NADH + H+ <=> Phylloquinol + NAD+ (R03816, EC 1.6.5.2). Catalysed by NAD(P)H dehydrogenase (quinone): wrbA; NAD(P)H dehydrogenase (quinone): H4W19_03225.
  L-Valine <=> 3-Methyl-2-oxobutanoic acid. L-Valine + Pyruvate <=> 3-Methyl-2-oxobutanoic acid + L-Alanine (R01215, EC 2.6.1.66). Catalysed by alanine-synthesizing transaminase: H4W19_14450.
  L-Valine <=> 3-Methyl-2-oxobutanoic acid. L-Valine + H2O + NAD+ <=> 3-Methyl-2-oxobutanoic acid + Ammonia + NADH + H+ (R01434, EC 1.4.1.9). Catalysed by leucine dehydrogenase: H4W19_02720.
  L-Isoleucine <=> (S)-3-Methyl-2-oxopentanoic acid. L-Isoleucine + NAD+ + H2O <=> (S)-3-Methyl-2-oxopentanoic acid + Ammonia + NADH + H+ (R02196, EC 1.4.1.9). Catalysed by leucine dehydrogenase: H4W19_02720.
  2-Oxoglutarate <=> Succinyl-CoA. 2-Oxoglutarate + CoA + NAD+ <=> Succinyl-CoA + CO2 + NADH + H+ (R08549, EC 1.2.1.105). Catalysed by 2-oxoglutarate dehydrogenase E1 component: H4W19_03090; dihydrolipoyl dehydrogenase: lpdA; 2-oxoglutarate dehydrogenase E2 component (dihydrolipoamide succinyltransferase): sucB (H4W19_03085).
  L-Glutamate <=> 2-Oxoglutarate. 2 L-Glutamate + NADP+ <=> L-Glutamine + 2-Oxoglutarate + NADPH + H+ (R00114, EC 1.4.1.13). Catalysed by glutamate synthase (NADPH) large chain: gltB (H4W19_12940); glutamate synthase (NADPH) small chain: H4W19_12945.
  L-Glutamate <=> L-Glutamyl 5-phosphate. ATP + L-Glutamate <=> ADP + L-Glutamyl 5-phosphate (R00239, EC 2.7.2.11). Catalysed by glutamate 5-kinase: proB (H4W19_02470).
  L-Glutamate <=> N-Acetyl-L-glutamate. Acetyl-CoA + L-Glutamate <=> CoA + N-Acetyl-L-glutamate (R00259, EC 2.3.1.1). Catalysed by amino-acid N-acetyltransferase: H4W19_14330; bifunctional N-acetylglutamate synthase/kinase: H4W19_02445.
  N-Acetyl-L-glutamate <=> N-Acetyl-L-glutamate 5-phosphate. ATP + N-Acetyl-L-glutamate <=> ADP + N-Acetyl-L-glutamate 5-phosphate (R02649, EC 2.7.2.8). Catalysed by bifunctional N-acetylglutamate synthase/kinase: H4W19_02445.
  Uroporphyrinogen I <=> Coproporphyrinogen I. Uroporphyrinogen I <=> Coproporphyrinogen I + 4 CO2 (R04972, EC 4.1.1.37). Catalysed by uroporphyrinogen decarboxylase: H4W19_09115.
  Heme <=> Heme O. Heme + H2O + trans,trans-Farnesyl diphosphate <=> Heme O + Diphosphate (R07411, EC 2.5.1.141). Catalysed by heme o synthase: H4W19_14085.
  Heme O <=> Heme A. Heme O + H2O + 2 Acceptor <=> Heme A + 2 Reduced acceptor (R07412, EC 1.17.99.9). Catalysed by heme a synthase: H4W19_14080.
  3-Phospho-D-glycerate <=> 3-Phospho-D-glyceroyl phosphate. ATP + 3-Phospho-D-glycerate <=> ADP + 3-Phospho-D-glyceroyl phosphate (R01512, EC 2.7.2.3). Catalysed by phosphoglycerate kinase: H4W19_09750.
  3-Phospho-D-glycerate <=> 3-Phosphonooxypyruvate. 3-Phospho-D-glycerate + NAD+ <=> 3-Phosphonooxypyruvate + NADH + H+ (R01513, EC 1.1.1.95). Catalysed by D-3-phosphoglycerate dehydrogenase / 2-oxoglutarate reductase: serA (H4W19_02605).
  L-Serine <=> Pyruvate. L-Serine <=> Pyruvate + Ammonia (R00220, EC 4.3.1.17, 4.3.1.19). Catalysed by L-serine dehydratase: H4W19_09160; threonine dehydratase: H4W19_12480, H4W19_15705.
  O-Phospho-L-serine <=> 3-Phosphonooxypyruvate. O-Phospho-L-serine + 2-Oxoglutarate <=> 3-Phosphonooxypyruvate + L-Glutamate (R04173, EC 2.6.1.52). Catalysed by phosphoserine aminotransferase: serC (H4W19_05195).
  L-Serine <=> L-Cysteine. L-Serine + Hydrogen sulfide <=> L-Cysteine + H2O (R00891, EC 4.2.1.22). Catalysed by cystathionine beta-synthase: H4W19_16420.
  L-Serine <=> L-Cystathionine. L-Serine + L-Homocysteine <=> L-Cystathionine + H2O (R01290, EC 4.2.1.22). Catalysed by cystathionine beta-synthase: H4W19_16420.
  L-Cystathionine <=> L-Cysteine. L-Cystathionine + H2O <=> L-Cysteine + Ammonia + 2-Oxobutanoate (R01001, EC 4.4.1.1). Catalysed by cystathionine gamma-lyase: H4W19_16425.
  L-Homocysteine <=> L-Methionine. 5-Methyltetrahydrofolate + L-Homocysteine <=> Tetrahydrofolate + L-Methionine (R00946, EC 2.1.1.13). Catalysed by 5-methyltetrahydrofolate--homocysteine methyltransferase: metH (H4W19_03200), H4W19_03205.
  2-(2'-Methylthio)ethylmalic acid <=> 3-(2'-Methylthio)ethylmalic acid (R08620, EC 4.2.1.170). Catalysed by 3-isopropylmalate/(R)-2-methylmalate dehydratase large subunit: leuC.
  2-Oxo-5-methylthiopentanoic acid <=> Homomethionine. 2-Oxo-5-methylthiopentanoic acid + L-Amino acid <=> Homomethionine + 2-Oxo acid (R08622, EC 2.6.1.-). Catalysed by branched-chain amino acid aminotransferase: H4W19_17690.
  2-Phospho-D-glycerate <=> Phosphoenolpyruvate. 2-Phospho-D-glycerate <=> Phosphoenolpyruvate + H2O (R00658, EC 4.2.1.11). Catalysed by enolase 1/2/3: eno (H4W19_00540).
  2-Phospho-D-glycerate <=> 3-Phospho-D-glycerate (R01518, EC 5.4.2.12). Catalysed by 2,3-bisphosphoglycerate-independent phosphoglycerate mutase: H4W19_13990.
  Ammonia <=> L-Glutamine. L-Glutamine + H2O <=> L-Glutamate + Ammonia (R00256, EC 6.3.5.5). Catalysed by carbamoyl-phosphate synthase large subunit: carB; carbamoyl-phosphate synthase small subunit: carA.
  L-Proline <=> (S)-1-Pyrroline-5-carboxylate. L-Proline + NAD+ <=> (S)-1-Pyrroline-5-carboxylate + NADH + H+ (R01248, EC 1.5.1.2). Catalysed by pyrroline-5-carboxylate reductase: H4W19_09065.
  L-Proline <=> (S)-1-Pyrroline-5-carboxylate. L-Proline + NADP+ <=> (S)-1-Pyrroline-5-carboxylate + NADPH + H+ (R01251, EC 1.5.1.2). Catalysed by pyrroline-5-carboxylate reductase: H4W19_09065.
  L-Proline <=> (S)-1-Pyrroline-5-carboxylate. L-Proline + Quinone <=> (S)-1-Pyrroline-5-carboxylate + Hydroquinone (R01253, EC 1.5.5.2). Catalysed by RHH-type transcriptional regulator, proline utilization regulon repressor / proline dehydrogenase / delta 1-pyrroline-5-carboxylate dehydrogenase: putA (H4W19_14035).
  CDP-diacylglycerol <=> Phosphatidylserine. CDP-diacylglycerol + L-Serine <=> CMP + Phosphatidylserine (R01800, EC 2.7.8.8). Catalysed by CDP-diacylglycerol---serine O-phosphatidyltransferase: H4W19_06585, pssA (H4W19_16555).
  Phosphatidylserine <=> Phosphatidylethanolamine. Phosphatidylserine <=> Phosphatidylethanolamine + CO2 (R02055, EC 4.1.1.65). Catalysed by phosphatidylserine decarboxylase: psd (H4W19_06860).
  Phosphatidate <=> CDP-diacylglycerol. CTP + Phosphatidate <=> Diphosphate + CDP-diacylglycerol (R01799, EC 2.7.7.41). Catalysed by phosphatidate cytidylyltransferase: H4W19_07800, H4W19_16780.
  1,2-Diacyl-sn-glycerol <=> Phosphatidate. ATP + 1,2-Diacyl-sn-glycerol <=> ADP + Phosphatidate (R02240, EC 2.7.1.107). Catalysed by diacylglycerol kinase (ATP): H4W19_09975, H4W19_17420.
  Links Triacylglycerol and 1,2-Diacyl-sn-glycerol. Triacylglycerol + CoA <=> 1,2-Diacyl-sn-glycerol + Acyl-CoA (R02251, EC 2.3.1.20). Catalysed by wax synthase / diacylglycerol O-acyltransferase: H4W19_03410.
  Phosphatidylcholine <=> (9Z,12Z,15Z)-Octadecatrienoic acid. Phosphatidylcholine + H2O <=> 1-Acyl-sn-glycero-3-phosphocholine + (9Z,12Z,15Z)-Octadecatrienoic acid (R07859, EC 3.1.1.4). Catalysed by phospholipase A1/A2: H4W19_06260.
  Phosphatidylcholine <=> (9Z,12Z,15Z)-Octadecatrienoic acid. Phosphatidylcholine + H2O <=> 2-Acyl-sn-glycero-3-phosphocholine + (9Z,12Z,15Z)-Octadecatrienoic acid (R07860, EC 3.1.1.32). Catalysed by phospholipase A1/A2: H4W19_06260.
